Cardiolipin Biosynthesis CL(14:0/22:0/i-24:0/i-24:0) (SMP0221047)

Organism: Homo sapiens
Category: Metabolite Pathway / Metabolic

Description:
Cardiolipin (CL) is an important component of the inner mitochondrial membrane where it constitutes about 20% of the total lipid composition. It is essential for the optimal function of numerous enzymes that are involved in mitochondrial energy metabolism (Wikipedia). Cardiolipin biosynthesis occurs mainly in the mitochondria, but there also exists an alternative synthesis route for CDP-diacylglycerol that takes place in the endoplasmic reticulum. This second route may supplement this pathway. All membrane-localized enzymes are coloured dark green in the image. First, dihydroxyacetone phosphate (or glycerone phosphate) from glycolysis is used by the cytosolic enzyme glycerol-3-phosphate dehydrogenase [NAD(+)] to synthesize sn-glycerol 3-phosphate. Second, the mitochondrial outer membrane enzyme glycerol-3-phosphate acyltransferase esterifies an acyl-group to the sn-1 position of sn-glycerol 3-phosphate to form 1-acyl-sn-glycerol 3-phosphate (lysophosphatidic acid or LPA). Third, the enzyme 1-acyl-sn-glycerol-3-phosphate acyltransferase converts LPA into phosphatidic acid (PA or 1,2-diacyl-sn-glycerol 3-phosphate) by esterifying an acyl-group to the sn-2 position of the glycerol backbone. PA is then transferred to the inner mitochondrial membrane to continue cardiolipin synthesis. Fourth, magnesium-dependent phosphatidate cytidylyltransferase catalyzes the conversion of PA into CDP-diacylglycerol. Fifth, CDP-diacylglycerol--glycerol-3-phosphate 3-phosphatidyltransferase synthesizes phosphatidylglycerophosphate (PGP). Sixth, phosphatidylglycerophosphatase and protein-tyrosine phosphatase dephosphorylates PGP to form phosphatidylglycerol (PG). Last, cardiolipin synthase catalyzes the synthesis of cardiolipin by transferring a phosphatidyl group from a second CDP-diacylglycerol to PG. It requires a divalent metal cation cofactor.

Reactions among these elements:
1. Dihydroxyacetone phosphate + NADH => Glycerol 3-phosphate + NAD; catalyst: Glycerol-3-phosphate dehydrogenase [NAD(+)], cytoplasmic (GPD1)
2. CDP-DG(14:0/18:1(9Z)) + Glycerol 3-phosphate => PGP(14:0/18:1(9Z)) + Cytidine monophosphate; catalyst: CDP-diacylglycerol--glycerol-3-phosphate 3-phosphatidyltransferase, mitochondrial
3. Tetradecanoyl-CoA  + Glycerol 3-phosphate => Coenzyme A + LysoPA(14:0/0:0); catalyst: Glycerol-3-phosphate acyltransferase (GPAM), glycerol-3-phosphate acyltransferase
4. LysoPA(14:0/0:0) + Oleoyl-CoA => Coenzyme A + PA(14:0/18:1(9Z)); catalyst: 1-Acyl-sn-glycerol-3-phosphate acyltransferase epsilon

Proteins:
Glycerol-3-phosphate dehydrogenase [NAD(+)], cytoplasmic (GPD1, P21695); 1-Acyl-sn-glycerol-3-phosphate acyltransferase epsilon (AGPAT5, Q9NUQ2); Phosphatidate cytidylyltransferase 2 (CDS2, O95674); CDP-diacylglycerol--glycerol-3-phosphate 3-phosphatidyltransferase, mitochondrial (PGS1, Q32NB8); Phosphatidylglycerophosphatase and protein-tyrosine phosphatase 1 (PTPMT1, Q8WUK0); Cardiolipin synthase (CRLS1, Q9UJA2); Glycerol-3-phosphate acyltransferase

Genes in the diagram:
GPAM

Metabolites:
CDP-DG(14:0/18:1(9Z)); Coenzyme A; Cytidine monophosphate; Cytidine triphosphate; Dihydroxyacetone phosphate; Glycerol 3-phosphate; Hydrogen Ion; LysoPA(14:0/0:0); NAD; NADH; Oleoyl-CoA; PA(14:0/18:1(9Z)); PG(16:0/16:0); PGP(14:0/18:1(9Z)); Phosphate; Pyrophosphate; Tetradecanoyl-CoA ; Water

References:
PMID 16678169, PMID 21173190, PMID 22409430, PMID 18238778, PMID 16460752, PMID 24549054, PMID 7772607, PMID 14702039, PMID 17974005